Path2Models BMID000000141517: Peptidoglycan biosynthesis
Organism: Francisella tularensis subsp. novicida (strain U112)
13 reactions and 18 genes.
The model assigns no subsystems; reactions are grouped by the KEGG pathway of their KEGG reaction, so a group may be only a fragment of its pathway. Arrows are two-way because the pipeline did not curate directions.

1. UDP-N-acetylmuramoyl-L-alanyl-D-glutamyl-meso-2,6-diaminoheptanedioate:D-alanyl-D-alanine ligase(ADP-forming), EC 6.3.2.10, 6.3.2.15
   H(+) + UDP-N-acetylmuramoyl-L-alanyl-D-glutamyl-6-carboxy-L-lysyl-D-alanyl-D-alanine + ADP + phosphate <-> UDP-N-acetylmuramoyl-L-alanyl-D-gamma-glutamyl-meso-2,6-diaminoheptanedioate(4-) + ATP + D-alanyl-D-alanine  (intracellular)
   Genes: FTN_0522 or MetaCyc_GC4M_521_MONOMER

2. D-alanine:D-alanine ligase (ADP-forming), EC 6.3.2.4
   H(+) + D-alanyl-D-alanine + ADP + phosphate <-> 2 D-alanine zwitterion + ATP  (intracellular)
   Genes: FTN_0161 or MetaCyc_GC4M_161_MONOMER

3. UDP-N-acetylmuramoyl-L-alanyl-D-glutamyl-L-lysine:alanyl-D-alanine ligase (ADP-forming), EC 6.3.2.10
   H(+) + ADP + UDP-N-acetyl-alpha-D-muramoyl-L-alanyl-gamma-D-glutamyl-L-lysyl-D-alanyl-D-alanine + phosphate <-> ATP + D-alanyl-D-alanine + UDP-N-acetylmuramoyl-L-alanyl-D-gamma-glutamyl-L-lysine(3-)  (intracellular)
   Genes: FTN_0522

4. UDP-N-acetylmuramoyl-L-alanyl-D-glutamate:(L)-meso-2,6-diaminoheptanedioate gamma-ligase (ADP-forming), EC 6.3.2.13
   H(+) + UDP-N-acetylmuramoyl-L-alanyl-D-gamma-glutamyl-meso-2,6-diaminoheptanedioate(4-) + ADP + phosphate <-> ATP + meso-2,6-diaminopimelic acid dizwitterion + UDP-N-acetylmuramoyl-L-alanyl-D-glutamate(4-)  (intracellular)
   Genes: FTN_0520 or MetaCyc_GC4M_519_MONOMER

5. UDP-N-acetylmuramoyl-L-alanine:D-glutamate ligase(ADP-forming), EC 6.3.2.9
   H(+) + ADP + phosphate + UDP-N-acetylmuramoyl-L-alanyl-D-glutamate(4-) <-> UDP-N-acetylmuramoyl-L-alaninate(3-) + ATP + D-glutamate  (intracellular)
   Genes: FTN_0542 or MetaCyc_GC4M_541_MONOMER

6. UDP-N-acetylmuramate:L-alanine ligase (ADP-forming), EC 6.3.2.8
   H(+) + UDP-N-acetylmuramoyl-L-alaninate(3-) + ADP + phosphate <-> ATP + L-alanine zwitterion + UDP-N-acetyl-alpha-D-muramate  (intracellular)
   Genes: FTN_0079 or MetaCyc_GC4M_79_MONOMER

7. UDP-N-acetylmuramate:NADP+ oxidoreductase, EC 1.1.1.158
   H(+) + NADH(2-) + UDP-N-acetyl-3-O-(1-carboxylatovinyl)-alpha-D-glucosamine <-> UDP-N-acetyl-alpha-D-muramate + NAD(+)  (intracellular)
   Genes: FTN_0448

8. UDP-N-acetylmuramate:NADP+ oxidoreductase, EC 1.1.1.158
   H(+) + UDP-N-acetyl-3-O-(1-carboxylatovinyl)-alpha-D-glucosamine + NADPH <-> NADP(+) + UDP-N-acetyl-alpha-D-muramate  (intracellular)
   Genes: FTN_0448 or MetaCyc_GC4M_447_MONOMER

9. UDP-N-acetyl-D-glucosamine:N-acetyl-alpha-D-muramyl(oyl-L-Ala-gamma-D-Glu-L-Lys-D-Ala-D-Ala)-diphosphoundecaprenol 4-beta-N-acetylglucosaminlytransferase, EC 2.4.1.227
   H(+) + undecaprenyldiphosphonato-N-acetyl-(N-acetylglucosaminyl)muramoyl-L-alanyl-gamma-D-glutamyl-L-lysyl-D-alanyl-D-alanine + UDP <-> undecaprenyldiphosphonato-N-acetylmuramoyl-L-alanyl-D-gamma-glutamyl-L-lysyl-D-alanyl-D-alanine + UDP-N-acetyl-alpha-D-glucosamine(2-)  (intracellular)
   Genes: FTN_1195 or MetaCyc_GC4M_1194_MONOMER

10. UDPMurAc(oyl-L-Ala-D-gamma-Glu-L-Lys-D-Ala-D-Ala):undecaprenyl-phosphate phospho-N-acetylmuramoyl-pentapeptide-transferase, EC 2.7.8.13
   undecaprenyldiphosphonato-N-acetylmuramoyl-L-alanyl-D-gamma-glutamyl-L-lysyl-D-alanyl-D-alanine + UMP(2-) <-> UDP-N-acetyl-alpha-D-muramoyl-L-alanyl-gamma-D-glutamyl-L-lysyl-D-alanyl-D-alanine + ditrans,octacis-undecaprenyl phosphate  (intracellular)
   Genes: FTN_0541

11. UDP-N-acetylmuramoyl-L-alanyl-gamma-D-glutamyl-meso-2,6-diaminopimeloyl-D-alanyl-D-alanine:undecaprenyl-phosphate phospho-N-acetylmuramoyl-pentapeptide-transferase, EC 2.7.8.13
   UDP-N-acetylmuramoyl-L-alanyl-D-glutamyl-6-carboxy-L-lysyl-D-alanyl-D-alanine + ditrans,octacis-undecaprenyl phosphate <-> N-acetylmuramoyl-L-alanyl-D-glutamyl-meso-2,6-diaminopimelyl-D-alanyl-D-alanine-diphosphoundecaprenol + UMP(2-)  (intracellular)
   Genes: FTN_0541 or MetaCyc_GC4M_540_MONOMER

12. UDP-N-acetyl-D-glucosamine:undecaprenyl-diphospho-N-acetylmuramoyl-L-alanyl-gamma-D-glutamyl-meso-2,6-diaminopimeloyl-D-alanyl-D-alanine 4-beta-N-acetylglucosaminlytransferase, EC 2.4.1.227
   H(+) + N-acetylmuramoyl-L-alanyl-D-glutamyl-meso-2,6-diaminopimelyl-D-alanyl-D-alanine-diphosphoundecaprenyl-N-acetylglucosamine + UDP <-> N-acetylmuramoyl-L-alanyl-D-glutamyl-meso-2,6-diaminopimelyl-D-alanyl-D-alanine-diphosphoundecaprenol + UDP-N-acetyl-alpha-D-glucosamine(2-)  (intracellular)
   Genes: FTN_1195 or MetaCyc_GC4M_1194_MONOMER

13. Phosphoenolpyruvate:UDP-N-acetyl-D-glucosamine 1-carboxyvinyl-transferase, EC 2.5.1.7
   UDP-N-acetyl-alpha-D-glucosamine(2-) + phosphoenolpyruvate <-> UDP-N-acetyl-3-O-(1-carboxylatovinyl)-alpha-D-glucosamine + phosphate  (intracellular)
   Genes: FTN_0447 or MetaCyc_GC4M_446_MONOMER

Genes: FTN_0522, MetaCyc_GC4M_521_MONOMER, FTN_0520, MetaCyc_GC4M_519_MONOMER, FTN_0079, MetaCyc_GC4M_79_MONOMER, FTN_0542, MetaCyc_GC4M_541_MONOMER, FTN_0161, MetaCyc_GC4M_161_MONOMER, FTN_0447, MetaCyc_GC4M_446_MONOMER, FTN_0448, MetaCyc_GC4M_447_MONOMER, FTN_1195, MetaCyc_GC4M_1194_MONOMER, FTN_0541, MetaCyc_GC4M_540_MONOMER